AGORA2 Escherichia coli LCT EC52: Urea cycle
Organism: Escherichia coli LCT EC52
8 reactions and 18 genes.

- Acetyl-CoA + L-glutamate -> N-acetyl-L-glutamate(2-) + Coenzyme A + proton in the cytosol. N-acetylglutamate synthase (EC 2.3.1.1), encoded by 1258567.3.811_1.peg.
- N(2)-acetyl-L-ornithine + Water <-> Acetate + Ornithine in the cytosol. Acetylornithine deacetylase, reversible (EC 3.5.1.14, 3.5.1.16), encoded by 1258567.3.1471_8.peg or 1258567.3.3858_10.peg or 1258567.3.620_14.peg.
- L-arginine + Glycine <-> guanidinoacetic acid + Ornithine in the cytosol. Glycine Amidinotransferase, Cytosolic (EC 2.1.4.1), encoded by D833_RS0102805 or D833_RS0110780 or D833_RS0123655 or D833_RS0115700.
- Carbamoyl phosphate + Ornithine <-> L-citrulline + proton + hydrogenphosphate in the cytosol. ornithine carbamoyltransferase (EC 2.1.3.3), encoded by 1258567.3.2472_21.peg or 1258567.3.2477_21.peg.
- proton + Ornithine -> Carbon dioxide + Putrescine in the cytosol. Ornithine Decarboxylase (EC 4.1.1.17), encoded by (WP_000839820.1 or D833_RS0105070 or WP_001524296.1 or D833_RS0115080) or (WP_001120722.1 or D833_RS0104520).
- S-Adenosylmethioninamine + Putrescine -> 5-Methylthioadenosine + proton + Spermidine in the cytosol. Spermidine Synthase (EC 2.5.1.16), encoded by D833_RS0123075.
- 2-acetamido-5-oxopentanoate + Nicotinamide adenine dinucleotide phosphate + hydrogenphosphate <-> N-acetyl-L-gamma-glutamyl phosphate(3-) + proton + Nicotinamide adenine dinucleotide phosphate - reduced in the cytosol. N-acetyl-g-glutamyl-phosphate reductase (EC 1.2.1.38), encoded by 1258567.3.2141_5.peg.
- L-Glutamate 5-semialdehyde -> 1-Pyrroline-5-carboxylate + Water + proton in the cytosol. L-Glutamate 5-Semialdehyde Dehydratase (Spontaneous), no gene assigned.

Genes: 1258567.3.811_1.peg, 1258567.3.1471_8.peg, 1258567.3.3858_10.peg, 1258567.3.620_14.peg, 1258567.3.2141_5.peg, D833_RS0102805, D833_RS0110780, D833_RS0123655, D833_RS0115700, 1258567.3.2472_21.peg, 1258567.3.2477_21.peg, WP_000839820.1, D833_RS0105070, WP_001524296.1, D833_RS0115080, WP_001120722.1, D833_RS0104520, D833_RS0123075